# Cardiolipin Biosynthesis CL(a-13:0/14:0/17:0/24:0) (SMP0230592)

Organism: Homo sapiens
Category: Metabolite Pathway / Metabolic

## Summary
Cardiolipin (CL) is an important component of the inner mitochondrial membrane where it constitutes about 20% of the total lipid composition. It is essential for the optimal function of numerous enzymes that are involved in mitochondrial energy metabolism (Wikipedia). Cardiolipin biosynthesis occurs mainly in the mitochondria, but there also exists an alternative synthesis route for CDP-diacylglycerol that takes place in the endoplasmic reticulum. This second route may supplement this pathway. All membrane-localized enzymes are coloured dark green in the image. First, dihydroxyacetone phosphate (or glycerone phosphate) from glycolysis is used by the cytosolic enzyme glycerol-3-phosphate dehydrogenase [NAD(+)] to synthesize sn-glycerol 3-phosphate. Second, the mitochondrial outer membrane enzyme glycerol-3-phosphate acyltransferase esterifies an acyl-group to the sn-1 position of sn-glycerol 3-phosphate to form 1-acyl-sn-glycerol 3-phosphate (lysophosphatidic acid or LPA). Third, the enzyme 1-acyl-sn-glycerol-3-phosphate acyltransferase converts LPA into phosphatidic acid (PA or 1,2-diacyl-sn-glycerol 3-phosphate) by esterifying an acyl-group to the sn-2 position of the glycerol backbone. PA is then transferred to the inner mitochondrial membrane to continue cardiolipin synthesis. Fourth, magnesium-dependent phosphatidate cytidylyltransferase catalyzes the conversion of PA into CDP-diacylglycerol. Fifth, CDP-diacylglycerol--glycerol-3-phosphate 3-phosphatidyltransferase synthesizes phosphatidylglycerophosphate (PGP). Sixth, phosphatidylglycerophosphatase and protein-tyrosine phosphatase dephosphorylates PGP to form phosphatidylglycerol (PG). Last, cardiolipin synthase catalyzes the synthesis of cardiolipin by transferring a phosphatidyl group from a second CDP-diacylglycerol to PG. It requires a divalent metal cation cofactor.

## Proteins
Glycerol-3-phosphate dehydrogenase [NAD(+)], cytoplasmic (GPD1, P21695); 1-Acyl-sn-glycerol-3-phosphate acyltransferase epsilon (AGPAT5, Q9NUQ2); Phosphatidate cytidylyltransferase 2 (CDS2, O95674); CDP-diacylglycerol--glycerol-3-phosphate 3-phosphatidyltransferase, mitochondrial (PGS1, Q32NB8); Phosphatidylglycerophosphatase and protein-tyrosine phosphatase 1 (PTPMT1, Q8WUK0); Cardiolipin synthase (CRLS1, Q9UJA2); Glycerol-3-phosphate acyltransferase

## Genes in the diagram
GPAM

## Metabolites
Anteisotridecanoyl-CoA; Coenzyme A; Cytidine monophosphate; Cytidine triphosphate; Dihydroxyacetone phosphate; Glycerol 3-phosphate; Hydrogen Ion; LysoPA(a-13:0/0:0); NAD; NADH; PG(16:0/16:0); Phosphate; Pyrophosphate; Tetradecanoyl-CoA ; Water

## Reactions among these elements
1. Dihydroxyacetone phosphate + NADH => Glycerol 3-phosphate + NAD; catalysed by Glycerol-3-phosphate dehydrogenase [NAD(+)], cytoplasmic (GPD1)
2. Anteisotridecanoyl-CoA + Glycerol 3-phosphate => Coenzyme A + LysoPA(a-13:0/0:0); catalysed by Glycerol-3-phosphate acyltransferase (GPAM)

## References
PMID 16678169, PMID 21173190, PMID 22409430, PMID 16460752, PMID 24549054, PMID 7772607, PMID 14702039, PMID 17974005